One subsystem of CH (cumbof/muODE), a genome-scale metabolic model of an organism or community that the file does not name: 4 reactions and 3 genes.

- NAD + CoA + Butanal <-> H+ + NADH + Butyryl-CoA in the cytosol. butanal:NAD+ oxidoreductase (CoA-acylating) (EC 1.2.1.57), encoded by CP036523_1_370. KEGG R01172; MetaNetX MNXR96320.
- ATP + Thyminose -> H+ + ADP + deoxyribose-5-phosphate in the cytosol. Deoxyribokinase (EC 2.7.1.15), no gene assigned. KEGG R02750; MetaNetX MNXR97781.
- deoxyribose-5-phosphate <-> Acetaldehyde + Glyceraldehyde3-phosphate in the cytosol. 2-deoxy-D-ribose-5-phosphate acetaldehyde-lyase (D-glyceraldehyde-3-phosphate-forming) (EC 4.1.2.4), encoded by CP036523_1_1344 or CP036523_1_2162. KEGG R01066; MetaNetX MNXR97787.
- NAD + CoA + Acetaldehyde <-> H+ + NADH + Acetyl-CoA in the cytosol. acetaldehyde:NAD+ oxidoreductase (CoA-acetylating) (EC 1.2.1.10), encoded by CP036523_1_370. KEGG R00228; MetaNetX MNXR95210.

Subsystem: 2-deoxy-D-ribose degradation I